A KEGG organism pathway
Organism: Shigella flexneri NCTC1 (serotype 2a) (Prokaryotes > Bacteria > Enterobacteria > Shigella)
Projected from a reference pathway through KEGG orthologs, so not all of it need apply to this organism.

## Reaction sequence 1
Step 1: 3,4-Dihydroxyphenylacetate => 2-Hydroxy-5-carboxymethylmuconate semialdehyde. 3,4-Dihydroxyphenylacetate + Oxygen <=> 2-Hydroxy-5-carboxymethylmuconate semialdehyde (R03303, EC 1.13.11.15). Catalysed by 3,4-dihydroxyphenylacetate 2,3-dioxygenase: hpaD (NCTC1_04758).
Step 2: 2-Hydroxy-5-carboxymethylmuconate semialdehyde => 5-Carboxymethyl-2-hydroxymuconate. 2-Hydroxy-5-carboxymethylmuconate semialdehyde + NAD+ + H2O <=> 5-Carboxymethyl-2-hydroxymuconate + NADH + H+ (R04418, EC 1.2.1.60). Catalysed by 5-carboxymethyl-2-hydroxymuconic-semialdehyde dehydrogenase: hpaE (NCTC1_04759).
Step 3: 5-Carboxymethyl-2-hydroxymuconate <=> 5-Carboxy-2-oxohept-3-enedioate (R04379, EC 5.3.3.10). Catalysed by 5-carboxymethyl-2-hydroxymuconate isomerase: hpcD (NCTC1_04757).
Step 4: 5-Carboxy-2-oxohept-3-enedioate => 2-Hydroxyhepta-2,4-dienedioate. 5-Carboxy-2-oxohept-3-enedioate <=> 2-Hydroxyhepta-2,4-dienedioate + CO2 (R04380, EC 4.1.1.68). Catalysed by 5-oxopent-3-ene-1,2,5-tricarboxylate decarboxylase / 2-hydroxyhepta-2,4-diene-1,7-dioate isomerase: hpaG (NCTC1_04760).
Step 5: 2-Hydroxyhepta-2,4-dienedioate => 2-Oxohept-3-enedioate. 2-Oxohept-3-enedioate <=> 2-Hydroxyhepta-2,4-dienedioate (R04134, EC 5.3.3.-). Catalysed by 5-oxopent-3-ene-1,2,5-tricarboxylate decarboxylase / 2-hydroxyhepta-2,4-diene-1,7-dioate isomerase: hpaG.

## Further reactions
* Acetaldehyde => Acetyl-CoA. Acetaldehyde + CoA + NAD+ <=> Acetyl-CoA + NADH + H+ (R00228, EC 1.2.1.10). Catalysed by acetaldehyde dehydrogenase / alcohol dehydrogenase: adhE (NCTC1_01310).
* trans-Cinnamate => cis-3-(3-Carboxyethenyl)-3,5-cyclohexadiene-1,2-diol. trans-Cinnamate + Oxygen + NADH + H+ <=> cis-3-(3-Carboxyethenyl)-3,5-cyclohexadiene-1,2-diol + NAD+ (R06783, EC 1.14.12.19). Catalysed by 3-phenylpropionate/trans-cinnamate dioxygenase ferredoxin reductase component: hcaD_2 (NCTC1_02846); 3-phenylpropionate/trans-cinnamate dioxygenase subunit alpha: hcaA1 (NCTC1_02841); 3-phenylpropionate/trans-cinnamate dioxygenase subunit beta: hcaA2 (NCTC1_02842); 3-phenylpropionate/trans-cinnamate dioxygenase ferredoxin component: hcaC (NCTC1_02843).
* cis-3-(3-Carboxyethenyl)-3,5-cyclohexadiene-1,2-diol => trans-2,3-Dihydroxycinnamate. cis-3-(3-Carboxyethenyl)-3,5-cyclohexadiene-1,2-diol + NAD+ <=> trans-2,3-Dihydroxycinnamate + NADH + H+ (R06785, EC 1.3.1.87). Catalysed by 2,3-dihydroxy-2,3-dihydrophenylpropionate dehydrogenase: hcaB (NCTC1_02844).
* Phenol => 4-Hydroxybenzoate. 4-Hydroxybenzoate <=> Phenol + CO2 (R01238, EC 4.1.1.61). Catalysed by vanillate/4-hydroxybenzoate decarboxylase subunit C: bsdC (NCTC1_03039); flavin prenyltransferase: ubiX (NCTC1_02622), pad1 (NCTC1_03040).
* 4-Hydroxyphenylacetate => 3,4-Dihydroxyphenylacetate. 4-Hydroxyphenylacetate + Oxygen + NADH + H+ <=> 3,4-Dihydroxyphenylacetate + NAD+ + H2O (R02698, EC 1.14.14.9). Catalysed by 4-hydroxyphenylacetate 3-monooxygenase: hpaB_1 (NCTC1_04750); flavin reductase (NADH): hpaC (NCTC1_04749).
* Phenylpropanoate => cis-3-(Carboxy-ethyl)-3,5-cyclo-hexadiene-1,2-diol. Phenylpropanoate + Oxygen + NADH + H+ <=> cis-3-(Carboxy-ethyl)-3,5-cyclo-hexadiene-1,2-diol + NAD+ (R06782, EC 1.14.12.19). Catalysed by 3-phenylpropionate/trans-cinnamate dioxygenase ferredoxin reductase component: hcaD_2; 3-phenylpropionate/trans-cinnamate dioxygenase subunit alpha: hcaA1; 3-phenylpropionate/trans-cinnamate dioxygenase subunit beta: hcaA2; 3-phenylpropionate/trans-cinnamate dioxygenase ferredoxin component: hcaC.
* cis-3-(Carboxy-ethyl)-3,5-cyclo-hexadiene-1,2-diol => 3-(2,3-Dihydroxyphenyl)propanoate. cis-3-(Carboxy-ethyl)-3,5-cyclo-hexadiene-1,2-diol + NAD+ <=> 3-(2,3-Dihydroxyphenyl)propanoate + NADH + H+ (R06784, EC 1.3.1.87). Catalysed by 2,3-dihydroxy-2,3-dihydrophenylpropionate dehydrogenase: hcaB.
* 1-Hydroxymethylnaphthalene => 1-Naphthaldehyde. 1-Hydroxymethylnaphthalene + NAD+ <=> 1-Naphthaldehyde + NADH + H+ (R06917, EC 1.1.1.1). Catalysed by acetaldehyde dehydrogenase / alcohol dehydrogenase: adhE; alcohol dehydrogenase, propanol-preferring: adhP (NCTC1_01892); alcohol dehydrogenase: adhB (NCTC1_03923).
* (2-Naphthyl)methanol => 2-Naphthaldehyde. (2-Naphthyl)methanol + NAD+ <=> 2-Naphthaldehyde + NADH + H+ (R06927, EC 1.1.1.1). Catalysed by acetaldehyde dehydrogenase / alcohol dehydrogenase: adhE; alcohol dehydrogenase, propanol-preferring: adhP; alcohol dehydrogenase: adhB.

This pathway is Degradation of aromatic compounds - Shigella flexneri NCTC1 (serotype 2a).
KEGG pathway sft01220
Class: Pathway map

## Modules complete in this genome
* Homoprotocatechuate degradation, homoprotocatechuate => 2-oxohept-3-enedioate (M00533)
